One subsystem of KBase model GCF_000012245.1, a genome-scale metabolic model of Pseudomonas syringae pv. syringae B728a: 5 reactions and 7 genes.
The model file names no subsystems; reactions are grouped by the subsystem or pathway that their identifiers have in BiGG, VMH, KEGG or MetaCyc, so a group may be only a fragment of its pathway.

1. ammonium-hydroxide:NADP+ oxidoreductase, EC 1.6.6.-, 1.7.1.15, 1.7.1.4
   3 NADH + 5 H+ + Nitrite → 2 H2O + 3 NAD + NH3  (cytosol)
   Genes: Psyr_3099 and Psyr_2100 and Psyr_3100 and Psyr_2099

2. carbonate hydro-lyase (carbon-dioxide-forming), EC 4.2.1.1
   H+ + H2CO3 ⇌ H2O + CO2  (cytosol)
   Genes: Psyr_0859 and Psyr_0288

3. Nitrite reductase (NAD(P)H), EC 1.7.1.4
   3 NADPH + 5 H+ + Nitrite → 2 H2O + 3 NADP + NH3  (cytosol)
   Genes: (Psyr_2100 and Psyr_3099) or Psyr_3100

4. Cyanate C-N-lyase, EC 4.2.1.104
   H+ + H2CO3 + Cyanate ⇌ CO2 + Carbamate  (cytosol)
   Genes: Psyr_3483

5. carbamate hydro-lyase, EC 3.5.1.110, 4.2.1.104
   2 H+ + Carbamate ⇌ CO2 + NH3  (cytosol)
   Genes: Psyr_3483

Genes: Psyr_3099, Psyr_2100, Psyr_3100, Psyr_2099, Psyr_3483, Psyr_0859, Psyr_0288

Subsystem: Nitrogen metabolism